One subsystem of Phenylobacterium-zucineum (paromita98/RECONSTRUCTION-OF-GENOME-SCALE-METABOLIC-MODEL), a genome-scale metabolic model of Phenylobacterium zucineum: 4 reactions and 5 genes.

reaction | equation | compartment | EC | gene rule | PMID
5-phosphoribosylamine:diphosphate phospho-alpha-D-ribosyltransferase (glutamate-amidating) | H2O + L-Glutamine + PRPP => H+ + L-Glutamate + PPi + 5-Phosphoribosylamine | cytosol | 2.4.2.14 | NC_011144_1_1740909_1739554 | -
5-Phospho-D-ribosylamine:glycine ligase (ADP-forming) | ATP + Glycine + 5-Phosphoribosylamine => H+ + ADP + Phosphate + GAR | cytosol | 6.3.4.13, 6.3.1.3 | NC_011144_1_533671_534939 | -
5'-Phosphoribosylformylglycinamide:L-glutamine amido-ligase (ADP-forming) | H2O + ATP + L-Glutamine + N-Formyl-GAR => H+ + ADP + Phosphate + L-Glutamate + 5'-Phosphoribosylformylglycinamidine | cytosol | 6.3.5.3 | NC_011144_1_1123238_1121061 and NC_011144_1_1128974_1128327 | -
2-(Formamido)-N1-(5-phosphoribosyl)acetamidine cyclo-ligase (ADP-forming) | ATP + 5'-Phosphoribosylformylglycinamidine => H+ + ADP + Phosphate + AIR | cytosol | 6.3.3.1 | NC_011144_1_1898225_1899250 | -

Genes: NC_011144_1_1740909_1739554, NC_011144_1_533671_534939, NC_011144_1_1898225_1899250, NC_011144_1_1123238_1121061, NC_011144_1_1128974_1128327

Subsystem: 5-aminoimidazole ribonucleotide biosynthesis II